# Nitrogen cycle - Rhodopirellula baltica
KEGG pathway rba01310
Organism: Rhodopirellula baltica (Prokaryotes > Bacteria > Planctomycetota > Rhodopirellula)
Genes are placed on KEGG's reference pathway by orthology. The organism may not use every step.
Class: Pathway map

This map is essentially the same as map00910 Nitrogen metabolism, but an emphasis here is how chemical compounds are transformed as a biogeochemical cycle and how different microorganisms are involved in specific transformation processes represented by KEGG module M numbers. They include: nitrogen fixation of converting atmospheric nitrogen to ammonia by diazotrophs, such as Rhizobium and Klebsiella, nitrification or oxidation of ammonia to nitrite and nitrate by denitrifying bacteria, such as Nitrosospira, denitrification or reduction of nitrate ultimately to molecular nitrogen by denitrifying bacteria, such as Pseudomonas, dissimilatory nitrate reduction from nitrate to ammonia by many bacteria including Enterobacteria, and annamox or anaerobic ammonium oxidation for conversion of nitrite and ammonium ion directly to molecular nitrogen by certain Planctomycetota. In the nitrogen cycle, eukaryotes are involved only in the energy-consuming assimilatory nitrate reduction. More details of organism groups responsible for each transformation step can be viewed from Taxonomy mapping.

Reactions
- Nitrite => Ammonia. Ammonia + 2 H2O + 6 Oxidized ferredoxin <=> Nitrite + 6 Reduced ferredoxin + 6 H+ (R00790, EC 1.7.7.1). Catalysed by ferredoxin-nitrite reductase: nirA (RB379).
- Nitrite => Ammonia. Ammonia + 2 H2O + 6 Ferricytochrome c <=> Nitrite + 6 Ferrocytochrome c + 6 H+ (R05712, EC 1.7.2.2). Catalysed by nitrite reductase (cytochrome c-552): nrfA (RB11165); cytochrome c nitrite reductase small subunit: nrfC (RB11167).
